Milne2011 - Genome-scale metabolic network of Clostridium beijerinckii (iCB925) (MathCancer/PhysiCell): Glycolysis / Gluconeogenesis
Organism: an organism or community that the file does not name
15 reactions and 32 genes.
The model file names no subsystems; reactions are grouped by the subsystem or pathway that their identifiers have in BiGG, VMH, KEGG or MetaCyc, so a group may be only a fragment of its pathway.

- 2pg → h2o + pep in the cytoplasm. Enolase (EC 4.2.1.11), encoded by Cbei_0602 or Cbei_3627.
- adp + h + pep → atp + pyr in the cytoplasm. Pyruvate kinase (EC 2.7.1.40), encoded by Cbei_1412 or Cbei_4851 or Cbei_0485.
- h + nadh + pyr → lac-L + nad in the cytoplasm. L-lactate dehydrogenase (EC 1.1.1.27), encoded by Cbei_4072 or Cbei_4903 or Cbei_2789.
- atp + h2o + pyr → amp + 2 h + pep + pi in the cytoplasm. Phosphoenolpyruvate synthase (EC 2.7.9.2), encoded by Cbei_2066 or Cbei_3516 or Cbei_3859 or Cbei_3862.
- atp + g1p + h → adpglc + ppi in the cytoplasm. Glucose-1-phosphate adenylyltransferase (EC 2.7.7.27), encoded by Cbei_4904 or Cbei_4905.
- atp + glc-D → adp + g6p + h in the cytoplasm. Hexokinase (D-glucose:ATP) (EC 2.7.1.1, 2.7.1.2), encoded by Cbei_4567 or Cbei_4895.
- g6p ⇌ f6p in the cytoplasm. Glucose-6-phosphate isomerase (EC 5.3.1.9), encoded by Cbei_0341.
- atp + f6p → adp + fdp + h in the cytoplasm. Phosphofructokinase (EC 2.7.1.11), encoded by Cbei_0998 or Cbei_4852.
- fdp ⇌ dhap + g3p in the cytoplasm. Fructose-bisphosphate aldolase (EC 4.1.2.13), encoded by Cbei_3039 or Cbei_4551 or Cbei_1903.
- g3p ⇌ dhap in the cytoplasm. Triose-phosphate isomerase (EC 5.3.1.1), encoded by Cbei_0599.
- g3p + nad + pi ⇌ 13dpg + h + nadh in the cytoplasm. Glyceraldehyde-3-phosphate dehydrogenase (EC 1.2.1.12, 1.2.1.59), encoded by Cbei_0597.
- 13dpg + h2o → 3pg + h + pi in the cytoplasm. Acylphosphatase (EC 3.6.1.7), encoded by Cbei_4233.
- 3pg + atp ⇌ 13dpg + adp in the cytoplasm. Phosphoglycerate kinase (EC 2.7.2.3), encoded by Cbei_0598.
- 2pg ⇌ 3pg in the cytoplasm. Phosphoglycerate mutase (EC 5.4.2.1, 5.4.2.11, 5.4.2.12), encoded by Cbei_0600 or Cbei_1759 or Cbei_3424 or Cbei_3922.
- fdp + h2o → f6p + pi in the cytoplasm. Fructose-bisphosphatase (EC 3.1.3.11), encoded by Cbei_2467 or Cbei_4541.

Genes: Cbei_4233, Cbei_0602, Cbei_3627, Cbei_3039, Cbei_4551, Cbei_1903, Cbei_2467, Cbei_4541, Cbei_0597, Cbei_4904, Cbei_4905, Cbei_4567, Cbei_4895, Cbei_4072, Cbei_4903, Cbei_2789, Cbei_0998, Cbei_4852, Cbei_0341, Cbei_0598, Cbei_0600, Cbei_1759, Cbei_3424, Cbei_3922, Cbei_2066, Cbei_3516, Cbei_3859, Cbei_3862, Cbei_1412, Cbei_4851, Cbei_0485, Cbei_0599